# Cardiolipin Biosynthesis CL(15:0/15:0/a-15:0/a-25:0) (SMP0204504)

Organism: Homo sapiens
Category: Metabolic

## Summary
Cardiolipin (CL) is an important component of the inner mitochondrial membrane where it constitutes about 20% of the total lipid composition. It is essential for the optimal function of numerous enzymes that are involved in mitochondrial energy metabolism (Wikipedia). Cardiolipin biosynthesis occurs mainly in the mitochondria, but there also exists an alternative synthesis route for CDP-diacylglycerol that takes place in the endoplasmic reticulum. This second route may supplement this pathway. All membrane-localized enzymes are coloured dark green in the image. First, dihydroxyacetone phosphate (or glycerone phosphate) from glycolysis is used by the cytosolic enzyme glycerol-3-phosphate dehydrogenase [NAD(+)] to synthesize sn-glycerol 3-phosphate. Second, the mitochondrial outer membrane enzyme glycerol-3-phosphate acyltransferase esterifies an acyl-group to the sn-1 position of sn-glycerol 3-phosphate to form 1-acyl-sn-glycerol 3-phosphate (lysophosphatidic acid or LPA). Third, the enzyme 1-acyl-sn-glycerol-3-phosphate acyltransferase converts LPA into phosphatidic acid (PA or 1,2-diacyl-sn-glycerol 3-phosphate) by esterifying an acyl-group to the sn-2 position of the glycerol backbone. PA is then transferred to the inner mitochondrial membrane to continue cardiolipin synthesis. Fourth, magnesium-dependent phosphatidate cytidylyltransferase catalyzes the conversion of PA into CDP-diacylglycerol. Fifth, CDP-diacylglycerol--glycerol-3-phosphate 3-phosphatidyltransferase synthesizes phosphatidylglycerophosphate (PGP). Sixth, phosphatidylglycerophosphatase and protein-tyrosine phosphatase dephosphorylates PGP to form phosphatidylglycerol (PG). Last, cardiolipin synthase catalyzes the synthesis of cardiolipin by transferring a phosphatidyl group from a second CDP-diacylglycerol to PG. It requires a divalent metal cation cofactor.

## Reactions among these elements
1. Dihydroxyacetone phosphate + NADH => Glycerol 3-phosphate + NAD; catalysed by Glycerol-3-phosphate dehydrogenase [NAD(+)], cytoplasmic (GPD1)
2. CDP-DG(15:0/15:0) + Glycerol 3-phosphate => PGP(15:0/15:0) + Cytidine monophosphate; catalysed by CDP-diacylglycerol--glycerol-3-phosphate 3-phosphatidyltransferase, mitochondrial
3. Pentadecanoyl-CoA + Glycerol 3-phosphate => Coenzyme A + LysoPA(15:0/0:0); catalysed by Glycerol-3-phosphate acyltransferase (GPAM), glycerol-3-phosphate acyltransferase
4. LysoPA(15:0/0:0) + Pentadecanoyl-CoA => Coenzyme A + PA(15:0/15:0); catalysed by 1-Acyl-sn-glycerol-3-phosphate acyltransferase epsilon

## Proteins
Glycerol-3-phosphate dehydrogenase [NAD(+)], cytoplasmic (GPD1, P21695); 1-Acyl-sn-glycerol-3-phosphate acyltransferase epsilon (AGPAT5, Q9NUQ2); Phosphatidate cytidylyltransferase 2 (CDS2, O95674); CDP-diacylglycerol--glycerol-3-phosphate 3-phosphatidyltransferase, mitochondrial (PGS1, Q32NB8); Phosphatidylglycerophosphatase and protein-tyrosine phosphatase 1 (PTPMT1, Q8WUK0); Cardiolipin synthase (CRLS1, Q9UJA2); Glycerol-3-phosphate acyltransferase

## Genes in the diagram
GPAM

## Metabolites
CDP-DG(15:0/15:0); CDP-DG(a-15:0/a-25:0); Coenzyme A; Cytidine monophosphate; Cytidine triphosphate; Dihydroxyacetone phosphate; Glycerol 3-phosphate; Hydrogen Ion; LysoPA(15:0/0:0); NAD; NADH; PA(15:0/15:0); Pentadecanoyl-CoA; PG(16:0/16:0); PGP(15:0/15:0); Phosphate; Pyrophosphate; Water

## References
PMID 16678169, PMID 21173190, PMID 22409430, PMID 18238778, PMID 24549054, PMID 7772607, PMID 14702039, PMID 17974005